Sulfur metabolism in Streptococcus equi subsp. zooepidemicus
Subsystem of 40041.89 (emmamglass/PATHGENN), a genome-scale metabolic model of Streptococcus equi subsp. zooepidemicus. It holds 3 reactions and 5 genes.
The model file names no subsystems; reactions are grouped by the subsystem or pathway that their identifiers have in BiGG, VMH, KEGG or MetaCyc, so a group may be only a fragment of its pathway.
The model names genes by KEGG entries, such as pam:PANA_1376. These are probably homologs, not this organism's own genes.

- Alkanesulfonate + O2 + FMNH2 ⇌ FMN + Sulfite + RCHO + H2O in the cytosol. alkanesulfonate, reduced-FMN:oxygen oxidoreductase (EC 1.14.14.5), encoded by pam:PANA_1376.
- HCN + H2S2O3 ⇌ Thiocyanate + H+ + Sulfite in the cytosol. thiosulfate:cyanide sulfurtranserase (EC 2.8.1.1), encoded by frc:KX01_414.
- H2O + 3-phosphoadenylylsulfate → Phosphate + APS in the cytosol. 3'-Phospho-5'-Adenylyl Sulfate 3'-Phosphohydrolase (EC 3.1.3.7), encoded by clz:BIU88_05175 or seq:SZO_12070 or ckl:CKL_1433.